guanosine nucleotides degradation I in an organism or community that the file does not name
Subsystem of Fischerella-sp-NIES-3754 (paromita98/RECONSTRUCTION-OF-GENOME-SCALE-METABOLIC-MODEL), a genome-scale metabolic model of an organism or community that the file does not name. It holds 27 reactions and 2 genes.

reaction | equation | compartment | EC | gene rule | PMID
Adenosine 5'-monophosphate phosphohydrolase | H2O + AMP -> Phosphate + Adenosine | cytosol | 3.1.3.5 | NZ_AP017305_1_5459345_5458563 | -
Adenosine ribohydrolase | H2O + Adenosine -> Adenine + D-Ribose | cytosol | 3.2.2.1 | NZ_AP017305_1_2173705_2174604 | -
Xanthosine ribohydrolase | H2O + Xanthosine <-> D-Ribose + XAN | cytosol | 3.2.2.1 | NZ_AP017305_1_2173705_2174604 | -
N-D-ribosylpurine ribohydrolase | H2O + Nebularine <-> D-Ribose + Purine | cytosol | 3.2.2.1 | NZ_AP017305_1_2173705_2174604 | -
N-D-ribosylpurine ribohydrolase | H2O + Nebularine <-> Purine + beta-D-Ribofuranose | cytosol | 3.2.2.1 | NZ_AP017305_1_2173705_2174604 | -
Adenosine ribohydrolase | H2O + Adenosine <-> Adenine + beta-D-Ribofuranose | cytosol | 3.2.2.1 | NZ_AP017305_1_2173705_2174604 | -
Guanosine ribohydrolase | H2O + Guanosine <-> Guanine + beta-D-Ribofuranose | cytosol | 3.2.2.1 | NZ_AP017305_1_2173705_2174604 | -
Inosine ribohydrolase | H2O + Inosine <-> HYXN + beta-D-Ribofuranose | cytosol | 3.2.2.1 | NZ_AP017305_1_2173705_2174604 | -
Xanthosine ribohydrolase | H2O + Xanthosine <-> XAN + beta-D-Ribofuranose | cytosol | 3.2.2.1 | NZ_AP017305_1_2173705_2174604 | -
Cytidine-5'-monophosphate phosphohydrolase | H2O + CMP -> Phosphate + Cytidine | cytosol | 3.1.3.5 | NZ_AP017305_1_5459345_5458563 | -
Uridine 5'-monophosphate phosphohydrolase | H2O + UMP -> Phosphate + Uridine | cytosol | 3.1.3.5 | NZ_AP017305_1_5459345_5458563 | -
Inosine 5'-monophosphate phosphohydrolase | H2O + IMP -> Phosphate + Inosine | cytosol | 3.1.3.5 | NZ_AP017305_1_5459345_5458563 | -
Inosine ribohydrolase | H2O + Inosine -> D-Ribose + HYXN | cytosol | 3.2.2.1 | NZ_AP017305_1_2173705_2174604 | -
Guanosine 5'-monophosphate phosphohydrolase | H2O + GMP -> Phosphate + Guanosine | cytosol | 3.1.3.5 | NZ_AP017305_1_5459345_5458563 | -
Guanosine ribohydrolase | H2O + Guanosine -> D-Ribose + Guanine | cytosol | 3.2.2.1 | NZ_AP017305_1_2173705_2174604 | -
Thymidylate 5'-phosphohydrolase | H2O + dTMP -> Phosphate + Thymidine | cytosol | 3.1.3.5 | NZ_AP017305_1_5459345_5458563 | -
2'-Deoxycytidine 5'-monophosphate phosphohydrolase | H2O + dCMP -> Phosphate + Deoxycytidine | cytosol | 3.1.3.5 | NZ_AP017305_1_5459345_5458563 | -
2'-Deoxyguanosine 5'-monophosphate phosphohydrolase | H2O + dGMP -> Phosphate + Deoxyguanosine | cytosol | 3.1.3.5 | NZ_AP017305_1_5459345_5458563 | -
2'-Deoxyadenosine 5'-monophosphate phosphohydrolase | H2O + dAMP -> Phosphate + Deoxyadenosine | cytosol | 3.1.3.5 | NZ_AP017305_1_5459345_5458563 | -
2'-Deoxyuridine 5'-monophosphate phosphohydrolase | H2O + dUMP -> Phosphate + Deoxyuridine | cytosol | 3.1.3.5 | NZ_AP017305_1_5459345_5458563 | -
Nicotinamide ribonucleotide phosphohydrolase | H2O + Nicotinamide ribonucleotide -> Phosphate + N-Ribosylnicotinamide | cytosol | 3.1.3.5 | NZ_AP017305_1_5459345_5458563 | -
N-Ribosylnicotinamide ribohydrolase | H2O + N-Ribosylnicotinamide -> H+ + D-Ribose + Nicotinamide | cytosol | 3.2.2.1 | NZ_AP017305_1_2173705_2174604 | -
N-ribosylnicotinamide ribohydrolase | H2O + N-Ribosylnicotinamide -> H+ + Nicotinamide + beta-D-Ribofuranose | cytosol | 3.2.2.1 | NZ_AP017305_1_2173705_2174604 | -
Xanthosine 5'-phosphate phosphohydrolase | H2O + XMP -> Phosphate + Xanthosine | cytosol | 3.1.3.5 | NZ_AP017305_1_5459345_5458563 | -
Nicotinate D-ribonucleotide phosphohydrolase | H2O + Nicotinate ribonucleotide -> Phosphate + Nicotinate D-ribonucleoside | cytosol | 3.1.3.5 | NZ_AP017305_1_5459345_5458563 | -
5'-ribonucleotide phosphohydrolase | H2O + 5'-Ribonucleotide -> Phosphate + H+ + Ribonucleoside | cytosol | 3.1.3.5 | NZ_AP017305_1_5459345_5458563 | -
5'-nucleotidase (dIMP) | H2O + dIMP -> Phosphate + Deoxyinosine | cytosol | 3.1.3.5 | NZ_AP017305_1_5459345_5458563 | -

Genes: NZ_AP017305_1_5459345_5458563, NZ_AP017305_1_2173705_2174604